Pyrimidine metabolism in Campylobacter ureolyticus RIGS 9880
Subsystem of KBase model GCF_001190755.1, a genome-scale metabolic model of Campylobacter ureolyticus RIGS 9880. It holds 28 reactions and 20 genes.
The model file names no subsystems; reactions are grouped by the subsystem or pathway that their identifiers have in BiGG, VMH, KEGG or MetaCyc, so a group may be only a fragment of its pathway.

1. Orotidine-5'-phosphate:diphosphate phospho-alpha-D-ribosyl-transferase, EC 2.4.2.10
   PRPP + Orotate → PPi + H+ + Orotidylic acid  (cytosol)
   Genes: CUREO_RS08320

2. orotidine-5'-phosphate carboxy-lyase (UMP-forming), EC 4.1.1.23
   H+ + Orotidylic acid → CO2 + UMP  (cytosol)
   Genes: CUREO_RS08325

3. ATP:UMP phosphotransferase, EC 2.7.4.14, 2.7.4.22, 2.7.4.4
   ATP + H+ + UMP → ADP + UDP  (cytosol)

4. (S)-Dihydroorotate amidohydrolase, EC 3.5.2.3
   H2O + S-Dihydroorotate ⇌ H+ + N-Carbamoyl-L-aspartate  (cytosol)
   Genes: CUREO_RS04780

5. hydrogen-carbonate:L-glutamine amido-ligase (ADP-forming, carbamate-phosphorylating), EC 6.3.5.5
   H2O + 2 ATP + L-Glutamine + H2CO3 → 2 ADP + Phosphate + L-Glutamate + 2 H+ + Carbamoylphosphate  (cytosol)
   Genes: CUREO_RS00435

6. Carbamoyl-phosphate:L-aspartate carbamoyltransferase, EC 2.1.3.2
   L-Aspartate + Carbamoylphosphate → Phosphate + H+ + N-Carbamoyl-L-aspartate  (cytosol)
   Genes: CUREO_RS04785

7. ATP:UDP phosphotransferase, EC 2.7.4.6
   ATP + UDP ⇌ ADP + UTP  (cytosol)
   Genes: CUREO_RS00785

8. UTP:L-glutamine amido-ligase (ADP-forming), EC 6.3.4.2
   H2O + ATP + L-Glutamine + UTP → ADP + Phosphate + L-Glutamate + CTP + 2 H+  (cytosol)
   Genes: CUREO_RS00155

9. 2'-Deoxyuridine 5'-triphosphate:oxydized-thioredoxin 2'-oxidoreductase, EC 1.17.4.2
   CTP + trdrd → H2O + dCTP + trdox  (cytosol)
   Genes: CUREO_RS00190

10. ATP:dCDP phosphotransferase, EC 2.7.4.6
   ATP + dCDP ⇌ ADP + dCTP  (cytosol)
   Genes: CUREO_RS00785

11. dCTP aminohydrolase, EC 3.5.4.13
   H2O + H+ + dCTP → NH3 + dUTP  (cytosol)
   Genes: CUREO_RS01040

12. ATP:dUDP phosphotransferase, EC 2.7.4.6
   ATP + dUDP ⇌ ADP + dUTP  (cytosol)
   Genes: CUREO_RS00785

13. NADPH:oxidized-thioredoxin oxidoreductase, EC 1.6.4.5, 1.8.1.9
   NADPH + H+ + trdox ⇌ NADP + trdrd  (cytosol)
   Genes: CUREO_RS08240 and CUREO_RS04935

14. 2'-Deoxyuridine 5'-triphosphate:oxydized-thioredoxin 2'-oxidoreductase, EC 1.17.4.2
   UTP + trdrd → H2O + dUTP + trdox  (cytosol)
   Genes: CUREO_RS00190

15. 2'-Deoxycytidine diphosphate:oxidized-thioredoxin 2'-oxidoreductase, EC 1.17.4.1
   CDP + trdrd → H2O + dCDP + trdox  (cytosol)
   Genes: CUREO_RS00175 or CUREO_RS00205

16. 2'-Deoxyuridine 5'-diphosphate:oxidized-thioredoxin 2'-oxidoreductase, EC 1.17.4.1
   UDP + trdrd → H2O + dUDP + trdox  (cytosol)
   Genes: CUREO_RS00175 or CUREO_RS00205

17. ATP:dUMP phosphotransferase, EC 2.7.4.4, 2.7.4.9
   ADP + dUDP → ATP + H+ + dUMP  (cytosol)

18. 2'-Deoxyuridine 5'-monophosphate phosphohydrolase, EC 3.1.3.5
   H2O + dUMP → Phosphate + Deoxyuridine  (cytosol)
   Genes: CUREO_RS07880

19. deoxyuridine:orthophosphate 2-deoxy-D-ribosyltransferase, EC 2.4.2.1, 2.4.2.23, 2.4.2.3
   Phosphate + Deoxyuridine ⇌ Uracil + deoxyribose-1-phosphate  (cytosol)
   Genes: CUREO_RS00225

20. uracil hydro-lyase (adding D-ribose 5-phosphate;pseudouridine-5'-phosphate-forming), EC 3.2.-.-, 4.2.1.70
   Uracil + ribose-5-phosphate → H2O + Pseudouridine 5'-phosphate  (cytosol)
   Genes: (CUREO_RS03470 and CUREO_RS03015) or CUREO_RS04755

21. UMP:diphosphate phospho-alpha-D-ribosyltransferase, EC 2.4.2.9
   Uracil + PRPP → PPi + H+ + UMP  (cytosol)
   Genes: CUREO_RS01165

22. 5,10-Methylenetetrahydrofolate:dUMP C-methyltransferase, EC 2.1.1.45
   5-10-Methylenetetrahydrofolate + dUMP → dTMP + Dihydrofolate  (cytosol)

23. ATP:dTMP phosphotransferase, EC 2.7.4.12, 2.7.4.13, 2.7.4.9
   ATP + H+ + dTMP ⇌ ADP + dTDP  (cytosol)
   Genes: CUREO_RS03095

24. ATP:dTDP phosphotransferase, EC 2.7.4.6
   ATP + dTDP ⇌ ADP + TTP  (cytosol)
   Genes: CUREO_RS00785

25. UTP:ammonia ligase(ADP-forming), EC 6.3.4.2
   ATP + NH3 + UTP ⇌ ADP + Phosphate + CTP + 2 H+  (cytosol)
   Genes: CUREO_RS00155

26. CTP aminohydrolase, EC 3.5.4.13
   H2O + CTP + H+ → NH3 + UTP  (cytosol)
   Genes: CUREO_RS01040

27. ATP:CDP phosphotransferase, EC 2.7.4.6
   ATP + CDP ⇌ ADP + CTP  (cytosol)
   Genes: CUREO_RS00785

28. ATP:CMP phosphotransferase, EC 2.7.4.14, 2.7.4.25
   ATP + CMP + H+ → ADP + CDP  (cytosol)

Genes: CUREO_RS00785, CUREO_RS00190, CUREO_RS08325, CUREO_RS08320, CUREO_RS04780, CUREO_RS03470, CUREO_RS03015, CUREO_RS04755, CUREO_RS01165, CUREO_RS00155, CUREO_RS04785, CUREO_RS01040, CUREO_RS00435, CUREO_RS00175, CUREO_RS00205, CUREO_RS07880, CUREO_RS00225, CUREO_RS03095, CUREO_RS08240, CUREO_RS04935